One subsystem of Gut microbiome atlas model msp_0109, a genome-scale metabolic model of [Clostridium] scindens 2 (metagenomic species pangenome msp_0109): 12 reactions.
The model file names no subsystems; reactions are grouped by the subsystem or pathway that their identifiers have in BiGG, VMH, KEGG or MetaCyc, so a group may be only a fragment of its pathway.

- NAD + CoA + Butanal -> NADH + H+ + Butyryl-CoA in the cytosol. butyraldehyde:NAD+ oxidoreductase (CoA-acetylating) (EC 1.2.1.10, 1.2.1.57), no gene assigned.
- Phosphate + H+ + Butyryl-CoA <-> CoA + Butanoylphosphate in the cytosol. Butanoyl-CoA:orthophosphate butanoyltransferase (EC 2.3.1.19), no gene assigned.
- ADP + Butanoylphosphate -> ATP + H+ + Butyrate in the cytosol. ATP:butyrate 1-phosphotransferase (EC 2.7.2.7), no gene assigned.
- NADH + H+ + 4-Oxobutanoate -> NAD + 4-Hydroxybutanoate in the cytosol. 4-Hydroxybutanoate:NAD+ oxidoreductase (EC 1.1.1.61), no gene assigned.
- Acetyl-CoA + 4-Hydroxybutanoate <-> Acetate + 4-Hydroxybutyryl-CoA in the cytosol. acetyl-CoA: 4-hydroxybutanoate CoA transferase (EC 2.8.3.-), no gene assigned.
- 4-Hydroxybutyryl-CoA <-> H2O + 3-Butenoyl-CoA in the cytosol. 4-hydroxybutyryl-CoA dehydratase (EC 4.2.1.120), no gene assigned.
- 3-Butenoyl-CoA <-> Crotonyl-CoA in the cytosol. Vinylacetyl-CoA delta3-delta2-isomerase (EC 5.3.3.3), no gene assigned.
- NADH + H+ + DTYL -> NAD + ACTN in the cytosol. Acetoin:NAD+ oxidoreductase (EC 1.1.1.5, 1.1.1.4), no gene assigned.
- NADH + H+ + ACTN -> NAD + (S,S)-2,3-Butanediol in the cytosol. (S,S)-Butane-2,3-diol:NAD+ oxidoreductase (EC 1.1.1.76), no gene assigned.
- NADH + H+ + Butanal -> NAD + n-Butanol in the cytosol. rxn02527 (EC 1.1.1.-), no gene assigned.
- NADPH + H+ + Butanal <-> NADP + n-Butanol in the cytosol. rxn02528 (EC 1.1.1.-), no gene assigned.
- H2O + NAD + 3-Butyn-1-al -> NADH + 2 H+ + 3-Butynoate in the cytosol. 3-Butyn-1-al:NAD+ oxidoreductase (EC 1.2.1.3), no gene assigned.

Subsystem: Butanoate metabolism